Pinene, camphor and geraniol degradation - Citrobacter sp. CFNIH10
KEGG pathway cir00907
Organism: Citrobacter sp. CFNIH10 (Prokaryotes > Bacteria > Enterobacteria > Citrobacter)
Derived from the reference map by orthology, which does not show that the pathway is active here.
Class: Metabolism > Metabolism of terpenoids and polyketides

Reactions
Geraniol => Geranial. Geraniol + NADP+ <=> Geranial + NADPH + H+ (R03581, EC 1.1.1.183). Catalysed by alcohol/geraniol dehydrogenase (NADP+): C2U53_13235.
3-Hydroxy-3-(4-methylpent-3-en-1-yl)glutaryl-CoA => 7-Methyl-3-oxo-6-octenoyl-CoA. 3-Hydroxy-3-(4-methylpent-3-en-1-yl)glutaryl-CoA <=> 7-Methyl-3-oxo-6-octenoyl-CoA + Acetate (R08090, EC 4.1.3.4). Catalysed by hydroxymethylglutaryl-CoA lyase: C2U53_13500.
7-Methyl-3-oxo-6-octenoyl-CoA => 5-Methylhex-4-enoyl-CoA. 7-Methyl-3-oxo-6-octenoyl-CoA + CoA <=> 5-Methylhex-4-enoyl-CoA + Acetyl-CoA (R08091, EC 2.3.1.16). Catalysed by acetyl-CoA acyltransferase: fadI (C2U53_27750), fadA (C2U53_10405).
(2E)-5-Methylhexa-2,4-dienoyl-CoA => 3-Hydroxy-5-methylhex-4-enoyl-CoA. (2E)-5-Methylhexa-2,4-dienoyl-CoA + H2O <=> 3-Hydroxy-5-methylhex-4-enoyl-CoA (R08093, EC 4.2.1.17). Catalysed by 3-hydroxyacyl-CoA dehydrogenase / enoyl-CoA hydratase / 3-hydroxybutyryl-CoA epimerase: fadJ (C2U53_27745); 3-hydroxyacyl-CoA dehydrogenase / enoyl-CoA hydratase / 3-hydroxybutyryl-CoA epimerase / enoyl-CoA isomerase: fadB (C2U53_10410).
3-Hydroxy-5-methylhex-4-enoyl-CoA => 5-Methyl-3-oxo-4-hexenoyl-CoA. 3-Hydroxy-5-methylhex-4-enoyl-CoA + NAD+ <=> 5-Methyl-3-oxo-4-hexenoyl-CoA + NADH + H+ (R08094, EC 1.1.1.35). Catalysed by 3-hydroxyacyl-CoA dehydrogenase / enoyl-CoA hydratase / 3-hydroxybutyryl-CoA epimerase: fadJ; 3-hydroxyacyl-CoA dehydrogenase / enoyl-CoA hydratase / 3-hydroxybutyryl-CoA epimerase / enoyl-CoA isomerase: fadB.
5-Methyl-3-oxo-4-hexenoyl-CoA => 3-Methylcrotonyl-CoA. 5-Methyl-3-oxo-4-hexenoyl-CoA + CoA <=> 3-Methylcrotonyl-CoA + Acetyl-CoA (R08095, EC 2.3.1.16). Catalysed by acetyl-CoA acyltransferase: fadI, fadA.
cis-2-Methyl-5-isopropylhexa-2,5-dienoyl-CoA => 3-Hydroxy-2,6-dimethyl-5-methylene-heptanoyl-CoA. cis-2-Methyl-5-isopropylhexa-2,5-dienoyl-CoA + H2O <=> 3-Hydroxy-2,6-dimethyl-5-methylene-heptanoyl-CoA (R06411, EC 4.2.1.17). Catalysed by 3-hydroxyacyl-CoA dehydrogenase / enoyl-CoA hydratase / 3-hydroxybutyryl-CoA epimerase: fadJ; 3-hydroxyacyl-CoA dehydrogenase / enoyl-CoA hydratase / 3-hydroxybutyryl-CoA epimerase / enoyl-CoA isomerase: fadB.
trans-2-Methyl-5-isopropylhexa-2,5-dienoyl-CoA => 3-Hydroxy-2,6-dimethyl-5-methylene-heptanoyl-CoA. trans-2-Methyl-5-isopropylhexa-2,5-dienoyl-CoA + H2O <=> 3-Hydroxy-2,6-dimethyl-5-methylene-heptanoyl-CoA (R06412, EC 4.2.1.17). Catalysed by 3-hydroxyacyl-CoA dehydrogenase / enoyl-CoA hydratase / 3-hydroxybutyryl-CoA epimerase: fadJ; 3-hydroxyacyl-CoA dehydrogenase / enoyl-CoA hydratase / 3-hydroxybutyryl-CoA epimerase / enoyl-CoA isomerase: fadB.
Nerol => cis-Citral. Nerol + NADP+ <=> cis-Citral + NADPH + H+ (R08083, EC 1.1.1.183). Catalysed by alcohol/geraniol dehydrogenase (NADP+): C2U53_13235.
